Path2Models BMID000000141032: Methane metabolism
Organism: Ralstonia solanacearum (strain GMI1000)
33 reactions and 69 genes.
The model assigns no subsystems; reactions are grouped by the KEGG pathway of their KEGG reaction, so a group may be only a fragment of its pathway. Arrows are two-way because the pipeline did not curate directions.

- D-fructofuranose 1,6-bisphosphate(4-) <-> D-glyceraldehyde 3-phosphate + glycerone phosphate in the intracellular. D-fructose-1,6-bisphosphate D-glyceraldehyde-3-phosphate-lyase (glycerone-phosphate-forming) (EC 4.1.2.13), encoded by RSc0573 or MetaCyc_GCVU_3927_MONOMER or MetaCyc_GCVU_812_MONOMER or MetaCyc_GCVU_576_MONOMER. KEGG R01068, R01070.
- H2O + D-fructofuranose 1,6-bisphosphate(4-) <-> beta-D-fructofuranose 6-phosphate(2-) + phosphate in the intracellular. D-Fructose-1,6-bisphosphate 1-phosphohydrolase (EC 3.1.3.11), encoded by RSc2126 or MetaCyc_GCVU_2163_MONOMER. KEGG R00762, R04780.
- H(+) + D-fructofuranose 1,6-bisphosphate(4-) + ADP <-> ATP + beta-D-fructofuranose 6-phosphate(2-) in the intracellular. ATP:D-fructose-6-phosphate 1-phosphotransferase (EC 2.7.1.11), encoded by RSc2126. KEGG R00756, R04779.
- 2-oxoglutarate + O-phospho-L-serine <-> 3-phospho-hydroxypyruvate + L-glutamate in the intracellular. 3-Phosphoserine:2-oxoglutarate aminotransferase (EC 2.6.1.52), encoded by RSc0903 or MetaCyc_GCVU_909_MONOMER. KEGG R04173.
- H(+) + NADH(2-) + 3-phospho-hydroxypyruvate <-> 3-phospho-D-glycerate + NAD(+) in the intracellular. 3-Phospho-D-glycerate:NAD+ 2-oxidoreductase (EC 1.1.1.95), encoded by RSc0016 or RSp0505 or MetaCyc_GCVU_4009_MONOMER or MetaCyc_GCVU_16_MONOMER. KEGG R01513.
- 3-phospho-D-glycerate <-> 2-phospho-D-glycerate in the intracellular. 2-Phospho-D-glycerate 2,3-phosphomutase (EC 5.4.2.1, 5.4.2.4), encoded by RSc0353 or RSc0499 or RSc2015 or MetaCyc_GCVU_2051_MONOMER or MetaCyc_GCVU_354_MONOMER or MetaCyc_GCVU_501_MONOMER. KEGG R01518.
- H2O + phosphoenolpyruvate <-> 2-phospho-D-glycerate in the intracellular. 2-phospho-D-glycerate hydro-lyase (phosphoenolpyruvate-forming) (EC 4.2.1.11), encoded by RSc1129 or MetaCyc_GCVU_1142_MONOMER. KEGG R00658.
- H(+) + 2-phospho-D-glycerate + ADP <-> D-glycerate + ATP in the intracellular. ATP:(R)-glycerate 2-phosphotransferase (EC 2.7.1.165, 2.7.1.31), no gene assigned. KEGG R08572.
- H(+) + NADH(2-) + 3-hydroxypyruvate <-> D-glycerate + NAD(+) in the intracellular. D-Glycerate:NAD+ 2-oxidoreductase (EC 1.1.1.26, 1.1.1.29, 1.1.1.79, 1.1.1.81), encoded by RSc0262 or RSc0486 or RSp1449. KEGG R01388.
- H(+) + NADH(2-) + oxaloacetate <-> NAD(+) + (S)-malate in the intracellular. (S)-malate:NAD+ oxidoreductase (EC 1.1.1.299, 1.1.1.37, 1.1.1.38), encoded by RSc1998 or MetaCyc_GCVU_2034_MONOMER. KEGG R00342.
- CoA + ATP + (S)-malate <-> (S)-malyl-CoA + ADP + phosphate in the intracellular. (S)-Malate:CoA ligase (ADP-forming) (EC 6.2.1.9), no gene assigned. KEGG R01256.
- acetyl-CoA(4-) + glyoxylate <-> (S)-malyl-CoA in the intracellular. (3S)-3-carboxy-3-hydroxypropanoyl-CoA glyoxylate-lyase (acetyl-CoA-forming) (EC 4.1.3.24), no gene assigned. KEGG R00473.
- H2O + formaldehyde + NAD(+) <-> 2 H(+) + NADH(2-) + formate in the intracellular. Formaldehyde:NAD+ oxidoreductase (EC 1.2.1.22, 1.2.1.24, 1.2.1.3, 1.2.1.32, 1.2.1.46, 1.5.1.12), encoded by RSp0053 or MetaCyc_GCVU_3556_MONOMER. KEGG R00604.
- formate + NAD(+) <-> NADH(2-) + CO(2) in the intracellular. Formate:NAD+ oxidoreductase (EC 1.2.1.2), encoded by RSc2370 or RSc2372 or RSc2373 or MetaCyc_GCVU_2408_MONOMER or MetaCyc_GCVU_2413_MONOMER or MetaCyc_GCVU_3573_MONOMER or MetaCyc_GCVU_4557_MONOMER or MetaCyc_GCVU_2414_MONOMER. KEGG R00519.
- H(+) + oxaloacetate + phosphate <-> CO(2) + H2O + phosphoenolpyruvate in the intracellular. phosphate:oxaloacetate carboxy-lyase (adding phosphate;phosphoenolpyruvate-forming) (EC 4.1.1.31), encoded by RSc2358 or RSc0017. KEGG R00345.
- CO(2) + reduced ferredoxin <-> oxidized ferredoxin + H2O + carbon monoxide(1+) in the intracellular. carbon-monoxide,water:ferredoxin oxidoreductase (EC 1.2.7.4), encoded by RSc1467 or RSc1469. KEGG R07157.
- H(+) + acetyl-CoA(4-) + 5,6,7,8-tetrahydromethanopterin(3-) <-> CoA + 5-methyl-5,6,7,8-tetrahydromethanopterin + carbon monoxide(1+) in the intracellular. carbon monoxide dehydrogenase/acetyl-CoA synthase (CODH/ACS) (EC 1.2.7.4, 1.2.99.2, 2.1.1.245, 2.3.1.-, 2.3.1.169), encoded by RSc1467 or RSc1469. KEGG R09096.
- H(+) + CO(2) + reduced ferredoxin + acetyl-CoA(4-) <-> CoA + oxidized ferredoxin + pyruvate in the intracellular. pyruvate:ferredoxin 2-oxidoreductase (CoA-acetylating) (EC 1.2.7.-, 1.2.7.1), encoded by RSc1271 or RSc1600 or RSc1601 or RSc1603 or RSc1797 or RSc1798 or RSc1799. KEGG R01196.
- H2O + pyruvate + ATP <-> 2 H(+) + AMP + phosphoenolpyruvate + phosphate in the intracellular. ATP:pyruvate,water phosphotransferase (EC 2.7.9.2), encoded by RSc1421 or RSc0572 or RSp1448 or MetaCyc_GCVU_1443_MONOMER. KEGG R00199.
- formate + NADP(+) <-> CO(2) + NADPH in the intracellular. formate:NADP+ oxidoreductase (EC 1.2.1.2, 1.2.1.43), encoded by RSc2370 or RSc2372 or RSc2373 or MetaCyc_GCVU_2408_MONOMER or MetaCyc_GCVU_2413_MONOMER. KEGG R00134.
- H(+) + NADH(2-) + S-formylglutathionate(1-) <-> S-(hydroxymethyl)glutathione(1-) + NAD(+) in the intracellular. S-(hydroxymethyl)glutathione dehydrogenase (EC 1.-.-.-, 1.1.1.284), encoded by RSc0605 or RSp0069. KEGG R06983.
- formaldehyde + glutathione <-> S-(hydroxymethyl)glutathione(1-) in the intracellular. S-(hydroxymethyl)glutathione synthase (EC 4.4.1.22), no gene assigned. KEGG R06982.
- H(+) + NADH(2-) + formaldehyde <-> methanol + NAD(+) in the intracellular. methanol:NAD+ oxidoreductase (EC 1.1.1.244), encoded by RSc0775 or RSp1581. KEGG R00605.
- hydrogen peroxide + formaldehyde <-> methanol + dioxygen in the intracellular. Methanol:oxygen oxidereductase (EC 1.1.3.13), encoded by RSc0775 or RSp1581. KEGG R00608.
- 2 H(+) + 2 ferrocytochrome c + formaldehyde <-> methanol + 2 ferricytochrome c in the intracellular. methanol:ferricytochrome-c oxidoreductase (EC 1.1.2.7), encoded by RSc0775 or RSp1581. KEGG R01146.
- H2O + S-formylglutathionate(1-) <-> H(+) + formate + glutathione in the intracellular. S-Formylglutathione hydrolase (EC 3.1.2.12), encoded by RSc0604. KEGG R00527.
- H2O + O-phospho-L-serine <-> L-serine + phosphate in the intracellular. O-phospho-L-serine phosphohydrolase (EC 3.1.3.2, 3.1.3.26, 3.1.3.3, 3.1.3.8), encoded by RSc1640 or MetaCyc_GCVU_1672_MONOMER. KEGG R00582.
- (6R)-5,10-methylenetetrahydrofolate + H2O + glycine <-> L-serine + (6S)-5,6,7,8-tetrahydrofolate in the intracellular. 5,10-Methylenetetrahydrofolate:glycine hydroxymethyltransferase (EC 2.1.2.1), encoded by RSc0729 or RSp0055 or RSc3293 or MetaCyc_GCVU_3558_MONOMER or MetaCyc_GCVU_733_MONOMER. KEGG R00945.
- H2O + glycine + 5,10-methylenetetrahydromethanopterin(3-) <-> L-serine + 5,6,7,8-tetrahydromethanopterin(3-) in the intracellular. 5,10-methylenetetrahydromethanopterin:glycine hydroxymethyltransferase (EC 2.1.2.-, 2.1.2.1), encoded by RSc0729 or RSp0055. KEGG R09099.
- L-serine + glyoxylate <-> glycine + 3-hydroxypyruvate in the intracellular. L-Serine:glyoxylate aminotransferase (EC 2.6.1.45), encoded by RSc0729 or RSp0055. KEGG R00588.
- acetyl phosphate(2-) + ADP <-> acetate + ATP in the intracellular. ATP:acetate phosphotransferase (EC 2.7.2.1, 2.7.2.15), no gene assigned. KEGG R00315.
- diphosphate(3-) + AMP + acetyl-CoA(4-) <-> CoA + acetate + ATP in the intracellular. Acetate:CoA ligase (AMP-forming) (EC 6.2.1.1), encoded by RS05310 or RS05571 or RSc1952 or MetaCyc_GCVU_3540_MONOMER or MetaCyc_GCVU_4155_MONOMER or MetaCyc_GCVU_4774_MONOMER or MetaCyc_GCVU_1988_MONOMER. KEGG R00235.
- CoA + acetyl phosphate(2-) <-> acetyl-CoA(4-) + phosphate in the intracellular. acetyl-CoA:phosphate acetyltransferase (EC 2.3.1.8), no gene assigned. KEGG R00230.